MetaCyc:stachyose degradation in an organism or community that the file does not name
Subsystem of Model Exported from COBRA Toolbox (emilpaulitz/PCM), a genome-scale metabolic model of an organism or community that the file does not name. It holds 4 reactions and 6 genes.

- UDP-Glucose <-> UDP-alpha-D-galactose in the chloroplast. UDPG epimerase (EC 5.1.3.2), no gene assigned. KEGG R00291.
- UDP-Glucose + alpha-D-Galactose 1-phosphate <-> UDP-alpha-D-galactose + 2 H+, proton + Glucose 1-phosphate in the chloroplast. UDP-glucose:alpha-D-galactose-1-phosphate uridylyltransferase (EC 2.7.7.12), no gene assigned. Evidence and GPR from Uniprot or BRENDA
- Uridine triphosphate + alpha-D-Galactose 1-phosphate <-> Diphosphate, Pyrophosphate + UDP-alpha-D-galactose + H+, proton in the chloroplast. UTP:alpha-D-galactose-1-phosphate uridylyltransferase (EC 2.7.7.10, 2.7.7.64), encoded by Potri.002G077400 or Potri.005G183200 or Potri.019G034400 or Potri.006G233200. Evidence and GPR from Uniprot or BRENDA
- Adenosine 5-triphosphate + H+, proton + alpha-D-Galactose <-> Adenosine 5-diphosphate + alpha-D-Galactose 1-phosphate in the chloroplast. ATP:alpha-D-galactose 1-phosphotransferase (EC 2.7.1.6), encoded by Potri.008G102800 or Potri.010G148100. Evidence and GPR from Uniprot or BRENDA